One subsystem of Lreu_LR9 (Lactobacillus_reuteri_MM41A_GEM), a genome-scale metabolic model of Limosilactobacillus reuteri: 3 reactions and 4 genes.
The model file names no subsystems; reactions are grouped by the subsystem or pathway that their identifiers have in BiGG, VMH, KEGG or MetaCyc, so a group may be only a fragment of its pathway.

- 2 Cob(II)yrinate a,c diamide + Nicotinamide adenine dinucleotide - reduced → 2 Cob(I)yrinate a,c diamide + H+ + Nicotinamide adenine dinucleotide in the cytosol. Cob(II)yrinate a,c diamide <=> Cob(I)yrinate a,c diamide, encoded by DKZ35_02365.
- ATP + Cob(I)yrinate a,c diamide + H2O → Adenosyl cobyrinate diamide + Phosphate + Diphosphate in the cytosol. Cob(I)yrinate a,c diamide <=>  Adenosyl cobyrinate a,c diamide, encoded by DKZ35_02420 or DKZ35_02360.
- Adenosyl cobyrinate diamide + 4 ATP + 4 L-Glutamine + 4 H2O → adenosyl-cobyric acid + 4 ADP + 4 L-Glutamate + 4 H+ + 4 Phosphate in the cytosol. Adenosyl cobyrinate a,c diamide  <=> Adenosyl cobyrinate hexaamide, encoded by DKZ35_02265.

Subsystem: Porphyrin and chlorophyll metabolism